Path2Models BMID000000141037: Biosynthesis of vancomycin group antibiotics
Organism: Acidothermus cellulolyticus (strain ATCC 43068 / 11B)
1 reaction and 2 genes.
The model assigns no subsystems; reactions are grouped by the KEGG pathway of their KEGG reaction, so a group may be only a fragment of its pathway. Arrows are two-way because the pipeline did not curate directions.

- H2O + dTDP-4-dehydro-6-deoxy-alpha-D-glucose <-> dTDP-alpha-D-glucose in the intracellular. dTDPglucose 4,6-hydro-lyase (EC 4.2.1.46), encoded by Acel_0415 or MetaCyc_GIXW_427_MONOMER.